Phosphatidylcholine Biosynthesis PC(18:4(6Z,9Z,12Z,15Z)/22:5(7Z,10Z,13Z,16Z,19Z)) (SMP0080708, PW081724)

Organism: Bos taurus
Category: Metabolite Pathway / Metabolic
Propagated by homology from SMP0014559

Steps:
1. PS(18:4(6Z,9Z,12Z,15Z)/22:5(7Z,10Z,13Z,16Z,19Z)) => PE(18:4(6Z,9Z,12Z,15Z)/22:5(7Z,10Z,13Z,16Z,19Z)) + Carbon dioxide; catalysed by Phosphatidylserine decarboxylase proenzyme, mitochondrial (PISD)
2. Transport: PE(18:4(6Z,9Z,12Z,15Z)/22:5(7Z,10Z,13Z,16Z,19Z)) [Endoplasmic Reticulum Membrane] => PE(18:4(6Z,9Z,12Z,15Z)/22:5(7Z,10Z,13Z,16Z,19Z)) [Mitochondrial membrane]
3. Transport: PE(18:4(6Z,9Z,12Z,15Z)/22:5(7Z,10Z,13Z,16Z,19Z)) [Mitochondrial Inner Membrane] => PE(18:4(6Z,9Z,12Z,15Z)/22:5(7Z,10Z,13Z,16Z,19Z)) [Mitochondrial membrane]
4. PE(18:4(6Z,9Z,12Z,15Z)/22:5(7Z,10Z,13Z,16Z,19Z)) + S-Adenosylmethionine => S-Adenosylhomocysteine + PE-NMe(18:4(6Z,9Z,12Z,15Z)/22:5(7Z,10Z,13Z,16Z,19Z)); catalysed by Phosphatidylethanolamine N-methyltransferase (PEMT)
5. PE-NMe(18:4(6Z,9Z,12Z,15Z)/22:5(7Z,10Z,13Z,16Z,19Z)) + S-Adenosylmethionine => S-Adenosylhomocysteine + PE-NMe2(18:4(6Z,9Z,12Z,15Z)/22:5(7Z,10Z,13Z,16Z,19Z)); catalysed by Phosphatidylethanolamine N-methyltransferase (PEMT); EC 2.1.1.71
6. S-Adenosylmethionine + PE-NMe2(18:4(6Z,9Z,12Z,15Z)/22:5(7Z,10Z,13Z,16Z,19Z)) => S-Adenosylhomocysteine + PC(18:4(6Z,9Z,12Z,15Z)/22:5(7Z,10Z,13Z,16Z,19Z)); catalysed by Phosphatidylethanolamine N-methyltransferase (PEMT); EC 2.1.1.71
7. Transport: PC(18:4(6Z,9Z,12Z,15Z)/22:5(7Z,10Z,13Z,16Z,19Z)) [Endoplasmic Reticulum Membrane] => PC(18:4(6Z,9Z,12Z,15Z)/22:5(7Z,10Z,13Z,16Z,19Z)) [Mitochondrial membrane]
8. Ethanolamine + Adenosine triphosphate => Adenosine diphosphate + Hydrogen Ion + O-Phosphoethanolamine; catalysed by Choline kinase alpha (CHKA); EC 2.7.1.82
9. Cytidine triphosphate + O-Phosphoethanolamine => CDP-Ethanolamine + Pyrophosphate; catalysed by Ethanolamine-phosphate cytidylyltransferase (PCYT2); EC 2.7.7.14
10. CDP-Ethanolamine + DG(18:4(6Z,9Z,12Z,15Z)/22:5(7Z,10Z,13Z,16Z,19Z)/0:0) => Cytidine monophosphate + PE(18:4(6Z,9Z,12Z,15Z)/22:5(7Z,10Z,13Z,16Z,19Z)); catalysed by Ethanolaminephosphotransferase 1 (SELENOI)
11. Choline + Adenosine triphosphate => Adenosine diphosphate + Phosphorylcholine; catalysed by Choline kinase alpha (CHKA)
12. Cytidine triphosphate + Phosphorylcholine => CDP-Choline + Pyrophosphate; catalysed by Ethanolamine-phosphate cytidylyltransferase (PCYT2); EC 2.7.7.15
13. CDP-Choline + DG(18:4(6Z,9Z,12Z,15Z)/22:5(7Z,10Z,13Z,16Z,19Z)/0:0) => Cytidine monophosphate + PC(18:4(6Z,9Z,12Z,15Z)/22:5(7Z,10Z,13Z,16Z,19Z)) + Hydrogen Ion; catalysed by Ethanolaminephosphotransferase 1 (SELENOI)

Proteins:
Phosphatidylethanolamine N-methyltransferase (PEMT, Q7YRH6); Phosphatidylserine decarboxylase proenzyme, mitochondrial (PISD, Q58DH2); Ethanolamine-phosphate cytidylyltransferase (PCYT2, Q5EA75); Choline kinase alpha (CHKA, F1MI39); Ethanolaminephosphotransferase 1 (SELENOI, Q17QM4)

Metabolites:
Adenosine diphosphate; Adenosine triphosphate; CDP-Choline; CDP-Ethanolamine; Carbon dioxide; Choline; Cytidine monophosphate; Cytidine triphosphate; DG(18:4(6Z,9Z,12Z,15Z)/22:5(7Z,10Z,13Z,16Z,19Z)/0:0); Ethanolamine; Hydrogen Ion; O-Phosphoethanolamine; PC(18:4(6Z,9Z,12Z,15Z)/22:5(7Z,10Z,13Z,16Z,19Z)); PE(18:4(6Z,9Z,12Z,15Z)/22:5(7Z,10Z,13Z,16Z,19Z)); PE-NMe(18:4(6Z,9Z,12Z,15Z)/22:5(7Z,10Z,13Z,16Z,19Z)); PE-NMe2(18:4(6Z,9Z,12Z,15Z)/22:5(7Z,10Z,13Z,16Z,19Z)); PS(18:4(6Z,9Z,12Z,15Z)/22:5(7Z,10Z,13Z,16Z,19Z)); Phosphorylcholine; Pyrophosphate; S-Adenosylhomocysteine; S-Adenosylmethionine

Description:
Phosphatidylcholines (PC) are a class of phospholipids that incorporate a phosphocholine headgroup into a diacylglycerol backbone. They are the most abundant phospholipid in eukaryotic cell membranes and has both structural and signalling roles. In eukaryotes, there exist two phosphatidylcholine biosynthesis pathways: the Kennedy pathway and the methylation pathway. The Kennedy pathway begins with the direct phosphorylation of free choline into phosphocholine followed by conversion into CDP-choline and subsequently phosphatidylcholine. It is the major synthesis route in animals. The methylation pathway involves the 3 successive methylations of phosphatidylethanolamine to form phosphatidylcholine. The first reaction of the Kennedy pathway involves the cytosol-localized enzyme choline/ethanolamine kinase catalyzing the conversion of choline into phosphocholine. Second, choline-phosphate cytidylyltransferase, localized to the endoplasmic reticulum membrane, catalyzes the conversion of phosphocholine to CDP-choline. Last, choline/ethanolaminephosphotransferase catalyzes phosphatidylcholine biosynthesis from CDP-choline. It requires either magnesium or manganese ions as cofactors. A parallel Kennedy pathway forms phosphatidylethanolamine from ethanolamine - the only difference being a different enzyme, ethanolamine-phosphate cytidylyltransferase, catalyzing the second step. Phosphatidylethanolamine is also synthesized from phosphatidylserine in the mitochondrial membrane by phosphatidylserine decarboxylase. Phosphatidylethanolamine funnels into the methylation pathway in which phosphatidylethanolamine N-methyltransferase (PEMT) then catalyzes three sequential N-methylation steps to convert phosphatidylethanolamine to phosphatidylcholine. PEMT uses S-adenosyl-L-methionine as a methyl donor.

References:
PMID 16305752, PMID 19393038, PMID 6859873